Histidine metabolism in an organism or community that the file does not name
Subsystem of NGO_556_polished (aimeepotter/Gc_GENRE_2022), a genome-scale metabolic model of an organism or community that the file does not name. It holds 10 reactions and 13 genes.
The model file names no subsystems; reactions are grouped by the subsystem or pathway that their identifiers have in BiGG, VMH, KEGG or MetaCyc, so a group may be only a fragment of its pathway.

1. Phosphoribosylpyrophosphate synthetase, EC 2.7.6.1
   ATP + alpha-D-Ribose-5-phosphate ⇌ AMP + H + 5-Phospho-alpha-D-ribose-1-diphosphate  (default)
   Genes: NGO0441

2. ATP phosphoribosyltransferase, EC 2.4.2.17
   ATP + 5-Phospho-alpha-D-ribose-1-diphosphate → Diphosphate + 1-5-Phosphoribosyl-ATP  (default)
   Genes: NGO1238 and (Blank or NGO0397)

3. Phosphoribosyl-ATP pyrophosphatase, EC 3.6.1.31
   H2O + 1-5-Phosphoribosyl-ATP → H + Diphosphate + 1-5-Phosphoribosyl-AMP  (default)
   Genes: NGO0185

4. Phosphoribosyl-AMP cyclohydrolase, EC 3.5.4.19
   H2O + 1-5-Phosphoribosyl-AMP → 1-5-Phosphoribosyl-5-5-phosphoribosylamino-methylideneaminoimidazole-4-carboxamide  (default)
   Genes: NGO0210

5. 1-(5-phosphoribosyl)-5-[(5-phosphoribosylamino)methylideneamino)imidazole-4-carboxamide isomerase, EC 5.3.1.16
   1-5-Phosphoribosyl-5-5-phosphoribosylamino-methylideneaminoimidazole-4-carboxamide ⇌ 5-5-phospho-1-deoxyribulos-1-ylamino-methylideneamino-1-5-phosphoribosyl-imidazole-4-carboxamide  (default)
   Genes: NGO0212

6. Imidazole-glycerol-3-phosphate synthase, EC 2.4.2.-, 4.1.3.-, 4.3.2.
   L-Glutamine + 5-5-phospho-1-deoxyribulos-1-ylamino-methylideneamino-1-5-phosphoribosyl-imidazole-4-carboxamide → 5-Amino-1-5-Phospho-D-ribosyl-imidazole-4-carboxamide + D-erythro-1-Imidazol-4-yl-glycerol-3-phosphate + L-Glutamate + H  (default)
   Genes: NGO0213 and NGO0211

7. Imidazoleglycerol-phosphate dehydratase, EC 4.2.1.19
   D-erythro-1-Imidazol-4-yl-glycerol-3-phosphate → H2O + 3-Imidazol-4-yl-2-oxopropyl-phosphate  (default)
   Genes: NGO1242

8. Histidinol-phosphate transaminase, EC 2.6.1.9
   L-Glutamate + 3-Imidazol-4-yl-2-oxopropyl-phosphate → 2-Oxoglutarate + L-Histidinol-phosphate  (default)
   Genes: NGO1241

9. Histidinol-phosphatase, EC 3.1.3.15
   H2O + L-Histidinol-phosphate → L-Histidinol + Phosphate  (default)
   Genes: Orphan

10. Histidinol dehydrogenase, EC 1.1.1.23
   H2O + L-Histidinol + 2 Nicotinamide-adenine-dinucleotide → 3 H + L-Histidine + 2 Nicotinamide-adenine-dinucleotide--reduced  (default)
   Genes: NGO1240